Valine, leucine, and isoleucine metabolism in Ruminococcus torques ATCC 27756
Subsystem of EMBL GEMs Ruminococcus torques ATCC 27756, a genome-scale metabolic model of Ruminococcus torques ATCC 27756. It holds 15 reactions and 12 genes.
The model file names no subsystems; reactions are grouped by the subsystem or pathway that their identifiers have in BiGG, VMH, KEGG or MetaCyc, so a group may be only a fragment of its pathway.

reaction | equation | compartment | EC | gene rule | PMID
ACLS: Acetolactate synthase | H+ + 2 Pyruvate -> (S)-2-Acetolactate + CO2 | cytosol | 2.2.1.6 | WP_004846216.1 or (WP_004845165.1 and WP_004846216.1) or (WP_004845165.1 and WP_009243466.1) or (WP_004845819.1 and WP_004846216.1) | -
KARA1: Ketol-acid reductoisomerase (2,3-dihydroxy-3-methylbutanoate) | (R)-2,3-Dihydroxy-3-methylbutanoate + NADP+ <-> (S)-2-Acetolactate + H+ + NADPH | cytosol | 1.1.1.86 | WP_004845164.1 | -
DHAD1: Dihydroxy-acid dehydratase (2,3-dihydroxy-3-methylbutanoate) | (R)-2,3-Dihydroxy-3-methylbutanoate -> 3-Methyl-2-oxobutanoate + H2O | cytosol | 4.2.1.9 | WP_004846218.1 | -
IPPS: 2-isopropylmalate synthase | 3-Methyl-2-oxobutanoate + Acetyl-CoA + H2O -> 3-Carboxy-3-hydroxy-4-methylpentanoate + CoA + H+ | cytosol | 2.3.3.13 | WP_004845016.1 | -
IPPMIb: 2-isopropylmalate hydratase | 2-Isopropylmaleate + H2O <-> 3-Carboxy-3-hydroxy-4-methylpentanoate | cytosol | 4.2.1.33 | WP_004847150.1 and WP_009243701.1 | -
VALTA: Valine transaminase | 2-Oxoglutarate + L-Valine <-> 3-Methyl-2-oxobutanoate + L-Glutamate | cytosol | 2.6.1.6 | WP_009243246.1 | -
ILETA: Isoleucine transaminase | 2-Oxoglutarate + L-Isoleucine <-> (S)-3-Methyl-2-oxopentanoate + L-Glutamate | cytosol | 2.6.1.42 | WP_009243246.1 | -
LEUTA: Leucine transaminase | 2-Oxoglutarate + L-Leucine <-> 4-Methyl-2-oxopentanoate + L-Glutamate | cytosol | 2.6.1.67 | WP_009243246.1 | -
IPMD: 3-isopropylmalate dehydrogenase | 3-Carboxy-2-hydroxy-4-methylpentanoate + NAD+ -> 3-Carboxy-4-methyl-2-oxopentanoate + H+ + NADH | cytosol | 1.1.1.85 | WP_004846219.1 | -
OMCDC: 2-Oxo-4-methyl-3-carboxypentanoate decarboxylation | 3-Carboxy-4-methyl-2-oxopentanoate + H+ -> 4-Methyl-2-oxopentanoate + CO2 | cytosol | 1.1.1.85 | WP_004846219.1 (can also be spontaneous) | -
IPPMIa: 3-isopropylmalate dehydratase | 3-Carboxy-2-hydroxy-4-methylpentanoate <-> 2-Isopropylmaleate + H2O | cytosol | 4.2.1.33 | WP_004847150.1 and WP_009243701.1 | -
THRD_L: L-threonine deaminase | L-Threonine -> 2-Oxobutanoate + Ammonium | cytosol | 4.3.1.19 | WP_004846198.1 | -
ACHBS: 2-aceto-2-hydroxybutanoate synthase | 2-Oxobutanoate + H+ + Pyruvate -> (S)-2-Aceto-2-hydroxybutanoate + CO2 | cytosol | 2.2.1.6 | (WP_004845165.1 and WP_004846216.1) or (WP_004845165.1 and WP_009243466.1) or (WP_004845819.1 and WP_004846216.1) | -
KARA2: Ketol-acid reductoisomerase (2-Acetolactate) | (S)-2-Aceto-2-hydroxybutanoate + H+ + NADPH <-> (R)-2,3-Dihydroxy-3-methylpentanoate + NADP+ | cytosol | 1.1.1.86 | WP_004845164.1 | -
DHAD2: Dihydroxy-acid dehydratase (2,3-dihydroxy-3-methylpentanoate) | (R)-2,3-Dihydroxy-3-methylpentanoate -> (S)-3-Methyl-2-oxopentanoate + H2O | cytosol | 4.2.1.9 | WP_004846218.1 | -

Genes: WP_004845165.1, WP_004846216.1, WP_009243466.1, WP_004845819.1, WP_004846218.1, WP_009243246.1, WP_004846219.1, WP_004847150.1, WP_009243701.1, WP_004845016.1, WP_004845164.1, WP_004846198.1